Pathway: Biosynthesis of cofactors - Streptomyces sp. ID38640
KEGG pathway stid01240
Organism: Streptomyces sp. ID38640 (Prokaryotes > Bacteria > Actinomycetota > Streptomyces)
Genes are placed on KEGG's reference pathway by orthology. The organism may not use every step.
Only part of this genome's gene assignments is listed here.
Class: Pathway map

Cobalamin biosynthesis, cobyrinate a,c-diamide => cobalamin (module M00122, complete in this genome)
1. Cob(II)yrinate a,c diamide => Adenosyl cobyrinate a,c diamide. 2 ATP + 2 Cob(II)yrinate a,c diamide + [Reduced NADPH---hemoprotein reductase] <=> 2 Triphosphate + 2 Adenosyl cobyrinate a,c diamide + [Oxidized NADPH---hemoprotein reductase] (R12184, EC 2.5.1.17). Catalysed by cob(I)alamin adenosyltransferase: cobO (G7Z12_28560).
2. Adenosyl cobyrinate a,c diamide => Adenosyl cobyrinate hexaamide. Reaction R05225.
3. Adenosyl cobyrinate hexaamide => Adenosyl cobinamide. Reaction R07302.
4. Adenosyl cobinamide => Adenosyl cobinamide phosphate. Adenosyl cobinamide + ATP <=> Adenosyl cobinamide phosphate + ADP (R05221, EC 2.7.1.156). Catalysed by adenosylcobinamide kinase / adenosylcobinamide-phosphate guanylyltransferase: G7Z12_27095. Alternatively: Adenosyl cobinamide + GTP <=> Adenosyl cobinamide phosphate + GDP (R06558, EC 2.7.1.156). Catalysed by adenosylcobinamide kinase / adenosylcobinamide-phosphate guanylyltransferase: G7Z12_27095.
5. Adenosyl cobinamide phosphate => Adenosine-GDP-cobinamide. Adenosyl cobinamide phosphate + GTP <=> Adenosine-GDP-cobinamide + Diphosphate (R05222, EC 2.7.7.62). Catalysed by adenosylcobinamide kinase / adenosylcobinamide-phosphate guanylyltransferase: G7Z12_27095.
6. New starting compound: Dimethylbenzimidazole => N1-(5-Phospho-alpha-D-ribosyl)-5,6-dimethylbenzimidazole. Nicotinate D-ribonucleotide + Dimethylbenzimidazole <=> Nicotinate + N1-(5-Phospho-alpha-D-ribosyl)-5,6-dimethylbenzimidazole + H+ (R04148, EC 2.4.2.21). Catalysed by nicotinate-nucleotide--dimethylbenzimidazole phosphoribosyltransferase: cobT (G7Z12_27085), cobT (G7Z12_30455).
7. N1-(5-Phospho-alpha-D-ribosyl)-5,6-dimethylbenzimidazole => alpha-Ribazole. Reaction R04594.
8. Adenosine-GDP-cobinamide + alpha-Ribazole => Cobamide coenzyme. Reaction R05223.

Lipoic acid biosynthesis, plants and bacteria, octanoyl-ACP => dihydrolipoyl-E2/H (module M00881, complete in this genome)
1. Octanoyl-[acp] => [Lipoyl-carrier protein E2]-N6-octanoyl-L-lysine. Octanoyl-[acp] + Lipoyl-carrier protein E2 <=> [Lipoyl-carrier protein E2]-N6-octanoyl-L-lysine + Acyl-carrier protein (R12427, EC 2.3.1.181). Catalysed by lipoyl(octanoyl) transferase: lipB (G7Z12_26995).
2. [Lipoyl-carrier protein E2]-N6-octanoyl-L-lysine => Enzyme N6-(dihydrolipoyl)lysine. [Lipoyl-carrier protein E2]-N6-octanoyl-L-lysine + [Fe-S] cluster scaffold protein carrying a [4Fe-4S]2+ cluster + 2 S-Adenosyl-L-methionine + 2 Reduced [2Fe-2S] ferredoxin + 8 H+ <=> Enzyme N6-(dihydrolipoyl)lysine + [Fe-S] cluster scaffold protein + 2 Hydrogen sulfide + 4 Fe2+ + 2 L-Methionine + 2 5'-Deoxyadenosine + 2 Oxidized [2Fe-2S] ferredoxin (R12423, EC 2.8.1.8). Catalysed by lipoyl synthase: lipA (G7Z12_26990).
3. From the substrate of step 1: Octanoyl-[acp] => [Glycine cleavage system H]-N6-octanoyl-L-lysine. Octanoyl-[acp] + Glycine cleavage system H <=> [Glycine cleavage system H]-N6-octanoyl-L-lysine + Acyl-carrier protein (R12428, EC 2.3.1.181). Catalysed by lipoyl(octanoyl) transferase: lipB.
4. [Glycine cleavage system H]-N6-octanoyl-L-lysine => Dihydrolipoylprotein. [Glycine cleavage system H]-N6-octanoyl-L-lysine + [Fe-S] cluster scaffold protein carrying a [4Fe-4S]2+ cluster + 2 S-Adenosyl-L-methionine + 2 Reduced [2Fe-2S] ferredoxin + 8 H+ <=> Dihydrolipoylprotein + [Fe-S] cluster scaffold protein + 2 Hydrogen sulfide + 4 Fe2+ + 2 L-Methionine + 2 5'-Deoxyadenosine + 2 Oxidized [2Fe-2S] ferredoxin (R12424, EC 2.8.1.8). Catalysed by lipoyl synthase: lipA.

Adenine ribonucleotide biosynthesis, IMP => ADP,ATP (module M00049, complete in this genome)
1. IMP => N6-(1,2-Dicarboxyethyl)-AMP. GTP + IMP + L-Aspartate <=> GDP + Orthophosphate + N6-(1,2-Dicarboxyethyl)-AMP (R01135, EC 6.3.4.4). Catalysed by adenylosuccinate synthase: G7Z12_19660.
2. N6-(1,2-Dicarboxyethyl)-AMP => AMP. Reaction R01083.
3. AMP => ADP. Reaction R00127 or R00333.
4. ADP => ATP. ATP + NDP <=> ADP + Nucleoside triphosphate (R00331, EC 2.7.4.6). Catalysed by nucleoside-diphosphate kinase: ndk (G7Z12_24790).

Siroheme biosynthesis, glutamyl-tRNA => siroheme (module M00846, partly present)
1. L-Glutamyl-tRNA(Glu) => (S)-4-Amino-5-oxopentanoate. Reaction R04109.
2. (S)-4-Amino-5-oxopentanoate => 5-Aminolevulinate. Reaction R02272.
3. 5-Aminolevulinate => Porphobilinogen. 2 5-Aminolevulinate <=> Porphobilinogen + 2 H2O (R00036, EC 4.2.1.24). Catalysed by porphobilinogen synthase: hemB (G7Z12_20080).
4. Porphobilinogen => Hydroxymethylbilane. 4 Porphobilinogen + H2O <=> Hydroxymethylbilane + 4 Ammonia (R00084, EC 2.5.1.61). Catalysed by hydroxymethylbilane synthase: hemC (G7Z12_20070), hemC (G7Z12_35940).
5. Hydroxymethylbilane => Uroporphyrinogen III. Reaction R03165.
6. Uroporphyrinogen III => Precorrin 2. 2 S-Adenosyl-L-methionine + Uroporphyrinogen III <=> 2 S-Adenosyl-L-homocysteine + Precorrin 2 (R03194, EC 2.1.1.107). Catalysed by uroporphyrin-III C-methyltransferase / precorrin-2 dehydrogenase / sirohydrochlorin ferrochelatase: cobA (G7Z12_30460).
7. Precorrin 2 => Sirohydrochlorin. Precorrin 2 + NAD+ <=> Sirohydrochlorin + NADH + H+ (R03947, EC 1.3.1.76). Catalysed by uroporphyrin-III C-methyltransferase / precorrin-2 dehydrogenase / sirohydrochlorin ferrochelatase: cobA.
8. Sirohydrochlorin => Siroheme. Siroheme + 2 H+ <=> Fe2+ + Sirohydrochlorin (R02864, EC 4.99.1.4). Catalysed by uroporphyrin-III C-methyltransferase / precorrin-2 dehydrogenase / sirohydrochlorin ferrochelatase: cobA.

Heme biosynthesis, animals and fungi, glycine => heme (module M00868, partly present)
1. Glycine => 5-Aminolevulinate. Reaction R00830.
2. 5-Aminolevulinate => Porphobilinogen. Reaction R00036 (hemB), as in step 3 of module M00846.
3. Porphobilinogen => Hydroxymethylbilane. Reaction R00084 (hemC), as in step 4 of module M00846.
4. Hydroxymethylbilane => Uroporphyrinogen III. Reaction R03165.
5. Uroporphyrinogen III => Coproporphyrinogen III. Uroporphyrinogen III <=> Coproporphyrinogen III + 4 CO2 (R03197, EC 4.1.1.37). Catalysed by uroporphyrinogen decarboxylase: hemE (G7Z12_08385).
6. Coproporphyrinogen III => Protoporphyrinogen IX. Reaction R03220.
7. Protoporphyrinogen IX => Protoporphyrin. Protoporphyrinogen IX + 3 Oxygen <=> Protoporphyrin + 3 Hydrogen peroxide (R03222, EC 1.3.3.4). Catalysed by protoporphyrinogen/coproporphyrinogen III oxidase: hemG (G7Z12_08365).
8. Protoporphyrin => Heme. Reaction R00310.

Further reactions
* Cobalt-sirohydrochlorin => Cobalt-factor III. Cobalt-sirohydrochlorin + S-Adenosyl-L-methionine <=> Cobalt-factor III + S-Adenosyl-L-homocysteine (R05808, EC 2.1.1.151). Catalysed by precorrin-2 C20-methyltransferase / precorrin-3B C17-methyltransferase: G7Z12_18920.
* Cobalt-precorrin 4 => Cobalt-precorrin 5A. Cobalt-precorrin 4 + S-Adenosyl-L-methionine <=> Cobalt-precorrin 5A + S-Adenosyl-L-homocysteine (R05810, EC 2.1.1.271). Catalysed by precorrin-4/cobalt-precorrin-4 C11-methyltransferase: cobM (G7Z12_18865).
* Cobalt-dihydro-precorrin 6 => Cobalt-precorrin 7. Cobalt-dihydro-precorrin 6 + S-Adenosyl-L-methionine <=> Cobalt-precorrin 7 + S-Adenosyl-L-homocysteine + CO2 (R07774, EC 2.1.1.196). Catalysed by precorrin-6B C5,15-methyltransferase / cobalt-precorrin-6B C5,C15-methyltransferase: cbiE (G7Z12_18860), cbiE (G7Z12_30450).
* Cobalt-precorrin 7 => Cobalt-precorrin 8. Cobalt-precorrin 7 + S-Adenosyl-L-methionine <=> Cobalt-precorrin 8 + S-Adenosyl-L-homocysteine (R07775, EC 2.1.1.289). Catalysed by precorrin-6B C5,15-methyltransferase / cobalt-precorrin-6B C5,C15-methyltransferase: cbiE.
* Precorrin 2 => Precorrin 3A. S-Adenosyl-L-methionine + Precorrin 2 <=> S-Adenosyl-L-homocysteine + Precorrin 3A + H+ (R03948, EC 2.1.1.130). Catalysed by precorrin-2 C20-methyltransferase / precorrin-3B C17-methyltransferase: G7Z12_18920.
* Precorrin 3B => Precorrin 4. S-Adenosyl-L-methionine + Precorrin 3B <=> S-Adenosyl-L-homocysteine + Precorrin 4 (R05180, EC 2.1.1.131). Catalysed by precorrin-2 C20-methyltransferase / precorrin-3B C17-methyltransferase: G7Z12_18920.
* Precorrin 4 => Precorrin 5. S-Adenosyl-L-methionine + Precorrin 4 <=> S-Adenosyl-L-homocysteine + Precorrin 5 (R05181, EC 2.1.1.133). Catalysed by precorrin-4/cobalt-precorrin-4 C11-methyltransferase: cobM.
* Precorrin 6Y => Precorrin 8X. 2 S-Adenosyl-L-methionine + Precorrin 6Y <=> 2 S-Adenosyl-L-homocysteine + Precorrin 8X + CO2 (R05149, EC 2.1.1.132). Catalysed by precorrin-6B C5,15-methyltransferase / cobalt-precorrin-6B C5,C15-methyltransferase: cbiE.
* Malonyl-[acp] methyl ester => 3-Ketoglutaryl-[acp] methyl ester. Malonyl-[acp] methyl ester + Malonyl-[acyl-carrier protein] <=> 3-Ketoglutaryl-[acp] methyl ester + CO2 + Acyl-carrier protein (R10115, EC 2.3.1.179). Catalysed by 3-oxoacyl-[acyl-carrier-protein] synthase II: G7Z12_24415.
* 3-Ketoglutaryl-[acp] methyl ester => 3-Hydroxyglutaryl-[acp] methyl ester. 3-Ketoglutaryl-[acp] methyl ester + NADPH + H+ <=> 3-Hydroxyglutaryl-[acp] methyl ester + NADP+ (R10116, EC 1.1.1.100). Catalysed by 3-oxoacyl-[acyl-carrier protein] reductase: G7Z12_33480.
* Glutaryl-[acp] methyl ester => 3-Ketopimeloyl-[acp] methyl ester. Glutaryl-[acp] methyl ester + Malonyl-[acyl-carrier protein] <=> 3-Ketopimeloyl-[acp] methyl ester + CO2 + Acyl-carrier protein (R10119, EC 2.3.1.179). Catalysed by 3-oxoacyl-[acyl-carrier-protein] synthase II: G7Z12_24415.
* 3-Ketopimeloyl-[acp] methyl ester => 3-Hydroxypimeloyl-[acp] methyl ester. 3-Ketopimeloyl-[acp] methyl ester + NADPH + H+ <=> 3-Hydroxypimeloyl-[acp] methyl ester + NADP+ (R10120, EC 1.1.1.100). Catalysed by 3-oxoacyl-[acyl-carrier protein] reductase: G7Z12_33480.
* GTP => 2,5-Diamino-6-(5-phospho-D-ribosylamino)pyrimidin-4(3H)-one. GTP + 4 H2O <=> Formate + 2,5-Diamino-6-(5-phospho-D-ribosylamino)pyrimidin-4(3H)-one + 2 Orthophosphate (R00425, EC 3.5.4.25). Catalysed by GTP cyclohydrolase II: ribA (G7Z12_33675).
* Aminoimidazole ribotide => 4-Amino-2-methyl-5-(phosphooxymethyl)pyrimidine. Aminoimidazole ribotide + S-Adenosyl-L-methionine <=> 4-Amino-2-methyl-5-(phosphooxymethyl)pyrimidine + 5'-Deoxyadenosine + L-Methionine + Formate + CO (R03472, EC 4.1.99.17). Catalysed by phosphomethylpyrimidine synthase: thiC (G7Z12_18005).
* Coproporphyrinogen III => Coproporphyrin III. Coproporphyrinogen III + 3 Oxygen <=> Coproporphyrin III + 3 Hydrogen peroxide (R04178, EC 1.3.3.15). Catalysed by protoporphyrinogen/coproporphyrinogen III oxidase: hemG.
* 3-Hydroxy-L-kynurenine => 3-Hydroxyanthranilate. 3-Hydroxy-L-kynurenine + H2O <=> 3-Hydroxyanthranilate + L-Alanine (R02668, EC 3.7.1.3). Catalysed by kynureninase: kynU (G7Z12_19615).
* Deamino-NAD+ => NAD+. ATP + Deamino-NAD+ + Ammonia <=> AMP + Diphosphate + NAD+ (R00189, EC 6.3.1.5). Catalysed by NAD+ synthase: nadE (G7Z12_10970).
* Glycine => Iminoglycine. Glycine + Oxygen <=> Iminoglycine + Hydrogen peroxide (R07463, EC 1.4.3.19). Catalysed by glycine oxidase: thiO (G7Z12_27395).
* D-Fructose 6-phosphate => D-Mannose 6-phosphate. D-Mannose 6-phosphate <=> D-Fructose 6-phosphate (R00772, EC 5.3.1.8). Catalysed by mannose-6-phosphate isomerase: manA (G7Z12_22980).
* D-Mannose 1-phosphate => GDP-mannose. GTP + D-Mannose 1-phosphate <=> Diphosphate + GDP-mannose (R00885, EC 2.7.7.13). Catalysed by mannose-1-phosphate guanylyltransferase: G7Z12_22915.
* 7,8-Dihydroneopterin => 6-(Hydroxymethyl)-7,8-dihydropterin. 7,8-Dihydroneopterin <=> Glycolaldehyde + 6-(Hydroxymethyl)-7,8-dihydropterin (R03504, EC 4.1.2.25). Catalysed by 7,8-dihydroneopterin aldolase/epimerase/oxygenase: folB (G7Z12_15905).
* 6-(Hydroxymethyl)-7,8-dihydropterin => Dihydropteroate. 6-(Hydroxymethyl)-7,8-dihydropterin + 4-Aminobenzoate <=> Dihydropteroate + H2O (R03066, EC 2.5.1.15). Catalysed by dihydropteroate synthase: folP (G7Z12_15915).
* 6-Hydroxymethyl-7,8-dihydropterin diphosphate => Dihydropteroate. 6-Hydroxymethyl-7,8-dihydropterin diphosphate + 4-Aminobenzoate <=> Diphosphate + Dihydropteroate (R03067, EC 2.5.1.15). Catalysed by dihydropteroate synthase: folP.
* D-Glucose 1-phosphate => UDP-glucose. UTP + D-Glucose 1-phosphate <=> Diphosphate + UDP-glucose (R00289, EC 2.7.7.9). Catalysed by UTP--glucose-1-phosphate uridylyltransferase: galU (G7Z12_21990).
* 2-Oxo-3-hydroxy-4-phosphobutanoate <=> O-Phospho-4-hydroxy-L-threonine. O-Phospho-4-hydroxy-L-threonine + 2-Oxoglutarate <=> 2-Oxo-3-hydroxy-4-phosphobutanoate + L-Glutamate (R05085, EC 2.6.1.52). Catalysed by phosphoserine aminotransferase: serC (G7Z12_14625).
* 3-Methyl-2-oxobutanoic acid => 2-Dehydropantoate. 5,10-Methylenetetrahydrofolate + 3-Methyl-2-oxobutanoic acid + H2O <=> Tetrahydrofolate + 2-Dehydropantoate (R01226, EC 2.1.2.11). Catalysed by 3-methyl-2-oxobutanoate hydroxymethyltransferase: panB (G7Z12_26635).
* Pantetheine 4'-phosphate => Dephospho-CoA. ATP + Pantetheine 4'-phosphate <=> Diphosphate + Dephospho-CoA (R03035, EC 2.7.7.3). Catalysed by pantetheine-phosphate adenylyltransferase: coaD (G7Z12_10330).
* L-Glutamine => Carbamoyl phosphate. 2 ATP + L-Glutamine + HCO3- + H2O <=> 2 ADP + Orthophosphate + L-Glutamate + Carbamoyl phosphate (R00575, EC 6.3.5.5). Catalysed by carbamoyl-phosphate synthase large subunit: carB (G7Z12_30940); carbamoyl-phosphate synthase small subunit: carA (G7Z12_30935).
* Orotidine 5'-phosphate => UMP. Orotidine 5'-phosphate <=> UMP + CO2 (R00965, EC 4.1.1.23). Catalysed by orotidine-5'-phosphate decarboxylase: pyrF (G7Z12_30950).
* (2S)-Lactyl-2-diphospho-5'-guanosine + 7,8-Didemethyl-8-hydroxy-5-deazariboflavin => Coenzyme F420-0. 7,8-Didemethyl-8-hydroxy-5-deazariboflavin + (2S)-Lactyl-2-diphospho-5'-guanosine <=> Coenzyme F420-0 + GMP (R09398, EC 2.7.8.28). Catalysed by LPPG:FO 2-phospho-L-lactate transferase: G7Z12_22930.
* 7,8-Diaminononanoate => Dethiobiotin. ATP + 7,8-Diaminononanoate + CO2 <=> ADP + Orthophosphate + Dethiobiotin (R03182, EC 6.3.3.3). Catalysed by dethiobiotin synthetase: bioD (G7Z12_03000).
* Dethiobiotin => Biotin. Dethiobiotin + Sulfur donor + 2 S-Adenosyl-L-methionine + 2 e- + 2 H+ <=> Biotin + 2 L-Methionine + 2 5'-Deoxyadenosine (R01078, EC 2.8.1.6). Catalysed by biotin synthase: bioB (G7Z12_02990).
* Dehypoxanthine futalosine => Cyclic dehypoxanthine futalosine. Dehypoxanthine futalosine + S-Adenosyl-L-methionine <=> Cyclic dehypoxanthine futalosine + 5'-Deoxyadenosine + L-Methionine (R08588, EC 1.21.98.1). Catalysed by cyclic dehypoxanthinyl futalosine synthase: mqnC (G7Z12_01705), mqnC (G7Z12_20435).
* Cyclic dehypoxanthine futalosine => 1,4-Dihydroxy-6-naphthoate. Cyclic dehypoxanthine futalosine <=> 1,4-Dihydroxy-6-naphthoate + Glycerone (R08589, EC 4.1.99.29). Catalysed by 5,8-dihydroxy-2-naphthoate synthase: G7Z12_14740.
* Iminoaspartate => Quinolinate. Quinolinate + 2 H2O + Orthophosphate <=> Iminoaspartate + Glycerone phosphate (R04292, EC 2.5.1.72). Catalysed by quinolinate synthase: nadA (G7Z12_27145).
* GTP => (8S)-3',8-Cyclo-7,8-dihydroguanosine 5'-triphosphate. GTP + S-Adenosyl-L-methionine + Reduced acceptor <=> (8S)-3',8-Cyclo-7,8-dihydroguanosine 5'-triphosphate + 5'-Deoxyadenosine + L-Methionine + Acceptor (R09394, EC 4.1.99.22). Catalysed by GTP 3',8-cyclase: moaA (G7Z12_28760).
* (8S)-3',8-Cyclo-7,8-dihydroguanosine 5'-triphosphate => Precursor Z. (8S)-3',8-Cyclo-7,8-dihydroguanosine 5'-triphosphate + H2O <=> Precursor Z + Diphosphate (R11372, EC 4.6.1.17). Catalysed by cyclic pyranopterin monophosphate synthase: moaC (G7Z12_22000).
* 8-Amino-7-(carboxyamino)nonanoate => Dethiobiotin. 8-Amino-7-(carboxyamino)nonanoate + ATP <=> Dethiobiotin + ADP + Orthophosphate (R12934, EC 6.3.3.3). Catalysed by dethiobiotin synthetase: bioD.
* UDP <=> UTP. ATP + UDP <=> ADP + UTP (R00156, EC 2.7.4.6). Catalysed by nucleoside-diphosphate kinase: ndk.
* CTP <=> CDP. ATP + CDP <=> ADP + CTP (R00570, EC 2.7.4.6). Catalysed by nucleoside-diphosphate kinase: ndk.
* L-Glutamate => gamma-L-Glutamyl-L-cysteine. ATP + L-Glutamate + L-Cysteine <=> ADP + Orthophosphate + gamma-L-Glutamyl-L-cysteine (R00894, EC 6.3.2.2). Catalysed by glutamate---cysteine ligase: egtA (G7Z12_05000).
* D-Ribose 5-phosphate + D-Glyceraldehyde 3-phosphate + L-Glutamine => Pyridoxal phosphate. D-Ribose 5-phosphate + D-Glyceraldehyde 3-phosphate + L-Glutamine <=> Pyridoxal phosphate + L-Glutamate + 3 H2O + Orthophosphate (R10089, EC 4.3.3.6). Catalysed by pyridoxal 5'-phosphate synthase pdxS subunit: pdxS (G7Z12_30740); pyridoxal 5'-phosphate synthase pdxT subunit: pdxT (G7Z12_30745).
* Chorismate => 4-Amino-4-deoxychorismate. Chorismate + L-Glutamine <=> 4-Amino-4-deoxychorismate + L-Glutamate (R01716, EC 2.6.1.85). Catalysed by para-aminobenzoate synthetase component II: G7Z12_18430.
* Enzyme N6-(dihydrolipoyl)lysine <=> Enzyme N6-(lipoyl)lysine. Enzyme N6-(dihydrolipoyl)lysine + NAD+ <=> Enzyme N6-(lipoyl)lysine + NADH + H+ (R07618, EC 1.8.1.4). Catalysed by dihydrolipoyl dehydrogenase: lpdA (G7Z12_27050).
* Cob(I)alamin => Cobamide coenzyme. ATP + Cob(I)alamin <=> Triphosphate + Cobamide coenzyme (R01492, EC 2.5.1.17). Catalysed by cob(I)alamin adenosyltransferase: cobO.

Other genes on the map
* folK (G7Z12_15900): 2-amino-4-hydroxy-6-hydroxymethyldihydropteridine diphosphokinase [K00950; EC 2.7.6.3]

Modules complete in this genome
* Adenine ribonucleotide biosynthesis, IMP => ADP,ATP (M00049)
* Coenzyme A biosynthesis, pantothenate => CoA (M00120)
* Cobalamin biosynthesis, cobyrinate a,c-diamide => cobalamin (M00122)
* Biotin biosynthesis, pimeloyl-ACP/CoA => biotin (M00123)
* Lipoic acid biosynthesis, plants and bacteria, octanoyl-ACP => dihydrolipoyl-E2/H (M00881)
* Pyridoxal phosphate biosynthesis, R5P + glyceraldehyde-3P + glutamine => pyridoxal-P (M00916)
